1440772.3 (emmamglass/Bacterial_Pathogens_GENRE_Database): Fructose and mannose metabolism
Organism: Streptococcus pyogenes STAB901
9 reactions and 17 genes.
The model file names no subsystems; reactions are grouped by the subsystem or pathway that their identifiers have in BiGG, VMH, KEGG or MetaCyc, so a group may be only a fragment of its pathway.
Identifiers like dat:HRM2_08670 are KEGG genes, often of other species, which seem to stand in for this genome's matching genes.

1. Protein-N(pai)-phosphohistidine:sugar N(pai)-phosphotransferase, EC 2.7.1.69
   D-Mannitol + Protein N-pros-phosphohistidine <-> Protein histidine + 1-O-phosphonato-D-mannitol  (cytosol)
   Genes: dat:HRM2_08670

2. Protein-N(pai)-phosphohistidine:sugar N(pai)-phosphotransferase, EC 2.7.1.69
   beta-D-Mannose + Protein N-pros-phosphohistidine <-> D-mannose-6-phosphate + Protein histidine  (cytosol)
   Genes: spyo:STAB901_04480 or spyo:STAB901_07180 or spy:SPy_1060 or spyo:STAB901_07170 or ctyk:CTK_C03120 or spi:MGAS10750_Spy0931 or spy:SPy_1739 or lzh:D1B17_12095

3. D-Mannose 6-phosphate 1,6-phosphomutase, EC 5.4.2.8
   D-Mannose1-phosphate <-> D-mannose-6-phosphate  (cytosol)
   Genes: spy:SPy_1503

4. D-mannose-6-phosphate aldose-ketose-isomerase, EC 5.3.1.8
   D-mannose-6-phosphate <-> 6-O-phosphonato-beta-D-fructofuranose  (cytosol)
   Genes: spy:SPy_1810

5. ATP:D-fructose 6-phosphotransferase, EC 2.7.1.1, 2.7.1.4
   ATP + D-Fructose <-> ADP + H+ + 6-O-phosphonato-beta-D-fructofuranose  (cytosol)
   Genes: spyo:STAB901_07455

6. Protein-N(pai)-phosphohistidine:sugar N(pai)-phosphotransferase, EC 2.7.1.69
   D-Fructose + Protein N-pros-phosphohistidine <-> D-fructose-1-phosphate + Protein histidine  (cytosol)
   Genes: paet:NCTC13378_01994 or spy:SPy_0855

7. D-Fructose 1-phosphate D-glyceraldehyde-3-phosphate-lyase, EC 4.1.2.13
   D-fructose-1-phosphate <-> D-Glyceraldehyde + Glycerone-phosphate  (cytosol)
   Genes: spy:SPy_1889

8. Fructose-1-Phosphate Kinase, EC 2.7.1.56
   ATP + D-fructose-1-phosphate <-> ADP + H+ + D-fructose-1,6-bisphosphate  (cytosol)
   Genes: spyo:STAB901_03570

9. D-Allose-6-Phosphate Aldose-Ketose-Isomerase, EC 5.3.1.-
   D-Allose 6-phosphate <-> Allulose 6-phosphate  (cytosol)
   Genes: xph:XppCFBP6546_11075